# Glycerophospholipid metabolism - Rhodococcus sp. 11-3
KEGG pathway rhou00564
Organism: Rhodococcus sp. 11-3 (Prokaryotes > Bacteria > Actinomycetota > Rhodococcus)
Genes are placed on KEGG's reference pathway by orthology. The organism may not use every step.
Only part of this genome's gene assignments is listed here.
Class: Metabolism > Lipid metabolism

Reactions
  sn-Glycerol 3-phosphate => 1-Acyl-sn-glycerol 3-phosphate. sn-Glycerol 3-phosphate + Acyl-CoA <=> 1-Acyl-sn-glycerol 3-phosphate + CoA (R00851, EC 2.3.1.15). Catalysed by glycerol-3-phosphate O-acyltransferase: KZJ41_06330.
  Ethanolamine <=> Acetaldehyde. Ethanolamine <=> Acetaldehyde + Ammonia (R00749, EC 4.3.1.7). Catalysed by ethanolamine ammonia-lyase small subunit: eutC (KZJ41_19510).
  CDP-diacylglycerol => Phosphatidylglycerophosphate. CDP-diacylglycerol + sn-Glycerol 3-phosphate <=> CMP + Phosphatidylglycerophosphate (R01801, EC 2.7.8.5). Catalysed by CDP-diacylglycerol---glycerol-3-phosphate 3-phosphatidyltransferase: pgsA (KZJ41_12960).
